One subsystem of Diaphorobacter-nitroreducens (paromita98/RECONSTRUCTION-OF-GENOME-SCALE-METABOLIC-MODEL), a genome-scale metabolic model of Diaphorobacter nitroreducens: 5 reactions and 3 genes.

1. N6-(1,2-dicarboxyethyl)AMP AMP-lyase (fumarate-forming), EC 4.3.2.2
   Adenylosuccinate ⇌ AMP + Fumarate  (cytosol)
   Genes: NZ_CP016278_1_3381106_3379730

2. 1-(5'-Phosphoribosyl)-5-amino-4-(N-succinocarboxamide)-imidazole AMP-lyase, EC 4.3.2.2
   SAICAR ⇌ H+ + Fumarate + AICAR  (cytosol)
   Genes: NZ_CP016278_1_3381106_3379730

3. 10-Formyltetrahydrofolate:5'-phosphoribosyl-5-amino-4-imidazolecarboxamide formyltransferase, EC 2.1.2.3
   10-Formyltetrahydrofolate + AICAR ⇌ Tetrahydrofolate + FAICAR  (cytosol)
   Genes: NZ_CP016278_1_3891335_3892927

4. IMP 1,2-hydrolase (decyclizing), EC 3.5.4.10
   H2O + IMP ⇌ FAICAR  (cytosol)
   Genes: NZ_CP016278_1_3891335_3892927

5. 1-(5-Phosphoribosyl)-5-amino-4-carboxyimidazole:L-aspartate ligase (ADP-forming), EC 6.3.2.6
   ATP + L-Aspartate + 5'-Phosphoribosyl-4-carboxy-5-aminoimidazole → Phosphate + H+ + ADP + SAICAR  (cytosol)
   Genes: NZ_CP016278_1_3531209_3530304

Subsystem: inosine-5'-phosphate biosynthesis II